Tropane, piperidine and pyridine alkaloid biosynthesis in Chromohalobacter salexigens (strain DSM 3043 / ATCC BAA-138 / NCIMB 13768)
Subsystem of Path2Models BMID000000141749, a genome-scale metabolic model of Chromohalobacter salexigens (strain DSM 3043 / ATCC BAA-138 / NCIMB 13768). It holds 2 reactions and 5 genes.
The model assigns no subsystems; reactions are grouped by the KEGG pathway of their KEGG reaction, so a group may be only a fragment of its pathway. Arrows are two-way because the pipeline did not curate directions.

1. L-Phenylalanine:2-oxoglutarate aminotransferase (MNXR32168_i), EC 2.6.1.1, 2.6.1.24, 2.6.1.42, 2.6.1.5, 2.6.1.57, 2.6.1.58, 2.6.1.60, 2.6.1.7, 2.6.1.9
   2-oxoglutarate + L-phenylalanine ⇌ keto-phenylpyruvate + L-glutamate  (intracellular)
   Genes: CSAL_RS06705 or hisC or CSAL_RS16000 or MetaCyc_GCJW_805_MONOMER or MetaCyc_GCJW_1589_MONOMER

2. L-phenylalanine:pyruvate aminotransferase (MNXR8072_i), EC 2.6.1.58
   pyruvate + L-phenylalanine ⇌ keto-phenylpyruvate + L-alanine zwitterion  (intracellular)
   Genes: hisC or CSAL_RS06705 or CSAL_RS16000

Genes: CSAL_RS06705, hisC, CSAL_RS16000, MetaCyc_GCJW_805_MONOMER, MetaCyc_GCJW_1589_MONOMER